One subsystem of AGORA 1.03 Lactobacillus coryniformis subsp. coryniformis CECT 5711, a genome-scale metabolic model of Lactobacillus coryniformis subsp. coryniformis CECT 5711: 5 reactions and 4 genes.

1. 4-(cytidine 5-diphospho)-2-C-methyl-D-erythritol kinase, EC 2.7.1.148
   4-(cytidine 5-diphospho)-2-C-methyl-D-erythritol + ATP => 2-phospho-4-(cytidine 5-diphospho)-2-C-methyl-D-erythritol + ADP + H+  (cytosol)
   Genes: g.25201.CDS.213

2. geranylgeranyltranstransferase, EC 2.5.1.81
   2-trans,6-trans,10-trans-geranylgeranyl diphosphate(3-) + Isopentenyl diphosphate => all-trans-Pentaprenyl diphosphate + Diphosphate  (cytosol)
   Genes: (g.25201.CDS.1817 or g.25201.CDS.1838) or g.25201.CDS.1697

3. trans-pentaprenyltranstransferase, EC 2.5.1.-
   Isopentenyl diphosphate + all-trans-Pentaprenyl diphosphate => all-trans-Hexaprenyl diphosphate + Diphosphate  (cytosol)
   Genes: (g.25201.CDS.1817 or g.25201.CDS.1838) or g.25201.CDS.1697

4. trans-hexaprenyltranstransferase, EC 2.5.1.-
   all-trans-Hexaprenyl diphosphate + Isopentenyl diphosphate => all-trans-Heptaprenyl diphosphate + Diphosphate  (cytosol)
   Genes: g.25201.CDS.1697 and (g.25201.CDS.1817 or g.25201.CDS.1838)

5. all-trans-Heptaprenyltransferase
   all-trans-Heptaprenyl diphosphate + Isopentenyl diphosphate => all-trans-Octaprenyl diphosphate + Diphosphate  (cytosol)
   Genes: unknown gene

Subsystem: Terpenoid backbone biosynthesis